One subsystem of SRR9220123.asm1 (Gibbons-Lab/2021_microbiome_course_data), a genome-scale metabolic model of an organism or community that the file does not name: 44 reactions and 20 genes.
The model file names no subsystems; reactions are grouped by the subsystem or pathway that their identifiers have in BiGG, VMH, KEGG or MetaCyc, so a group may be only a fragment of its pathway.

reaction | equation | compartment | EC | gene rule | PMID
2 methylbutanal dehydrogenase acid forming | 2 methylbutyraldehyde + H2O + NAD+ <=> 2 methyl butanoic acid + 2 H+ + NADH | cytosol | - | - | -
Acetolactate synthase | (S)-2-Acetolactate + Thiamine diphosphate <=> Hydroxy ethyl Thiamin diphosphate + Pyruvate | cytosol | 2.2.1.6 | k141_74_5 | -
O3-Acetyl-L-serine acetate-lyase (adding hydrogen sulfide) | O-Acetyl-L-serine + Reduced thioredoxin + Thiosulfate => Acetate + L-Cysteine + Sulfite + Oxidized thioredoxin + H+ | cytosol | - | k141_81_15 | -
Aspartate transaminase | 2-Oxoglutarate + L-Cysteine => L-Glutamate + Mercaptopyruvate | cytosol | - | k141_195_86 | -
Aminopeptidase | Ala L glu L + H2O <=> L-Alanine + L-Glutamate | cytosol | - | k141_195_8 | -
L-alanine dehydrogenase | L-Alanine + H2O + NAD+ => H+ + NADH + Ammonium + Pyruvate | cytosol | 1.4.1.1 | k141_17_49 | -
Aminopeptidase | Ala-Gln + H2O <=> L-Alanine + L-Glutamine | cytosol | - | k141_195_8 | -
Aminopeptidase | Ala L asp L + H2O <=> L-Alanine + L-Aspartate | cytosol | - | k141_195_8 | -
Aminopeptidase | H2O + H+ + Met L ala L C8H16N2O3S <=> L-Alanine + L-Methionine | cytosol | - | k141_195_8 | -
Aminopeptidase | Ala-L-Thr-L + H2O <=> L-Alanine + L-Threonine | cytosol | - | k141_195_8 | -
Aminopeptidase | L-alanylglycine + H2O <=> L-Alanine + Glycine | cytosol | - | k141_195_8 | -
Aminopeptidase | Ala-Leu + H2O <=> L-Alanine + L-Leucine | cytosol | - | k141_195_8 | -
Aminopeptidase | Ala-His + H2O <=> L-Alanine + L-Histidine | cytosol | - | k141_195_8 | -
Gly-Leu aminopeptidase | Gly-Leu + H2O <=> Glycine + L-Leucine + H+ | cytosol | - | k141_195_8 | -
Aminopeptidase | Gly asn L + H2O <=> L-Asparagine + Glycine | cytosol | - | k141_195_8 | -
Aminopeptidase | Gly asp L + H2O <=> L-Aspartate + Glycine | cytosol | - | k141_195_8 | -
Aminopeptidase | Gly-Gln + H2O <=> L-Glutamine + Glycine | cytosol | - | k141_195_8 | -
Carbamoyl-phosphate synthase (glutamine-hydrolysing) | 2 ATP + L-Glutamine + H2O + Bicarbonate => 2 ADP + Carbamoyl phosphate + L-Glutamate + 2 H+ + Phosphate | cytosol | - | k141_167_98 and k141_167_99 | -
Ornithine carbamoyltransferase | Carbamoyl phosphate + Ornithine <=> L-Citrulline + H+ + Phosphate | cytosol | - | k141_2_21 | -
Aminopeptidase | Gly glu L + H2O <=> L-Glutamate + Glycine | cytosol | - | k141_195_8 | -
Aminopeptidase | Gly-Met + H2O <=> Glycine + L-Methionine | cytosol | - | k141_195_8 | -
Gly-Cys aminopeptidase | Gly-Cys + H2O <=> L-Cysteine + Glycine + H+ | cytosol | - | k141_195_8 | -
Gly-Phe aminopeptidase | Gly-Phe + H2O <=> Glycine + L-Phenylalanine + H+ | cytosol | - | k141_195_8 | -
Gly-Try aminopeptidase | Gly-Tyr + H2O <=> Glycine + L-Tyrosine + H+ | cytosol | - | k141_195_8 | -
Threonine phosphotransferase | O-Phospho-L-serine + L-Threonine => L-Serine + L-Threonine O-3-phosphate | cytosol | - | k141_47_29 | -
Aminopeptidase | Gly pro L C7H12N2O3 + H2O => Glycine + H+ + L-Proline | cytosol | - | k141_195_8 | -
Proline oxidase (L-proline, NADP) | NADP+ + L-Proline => 1-Pyrroline-5-carboxylate + 2 H+ + NADPH | cytosol | 1.5.1.2 | k141_21_22 | -
Aminopeptidase | H2O + Proline-histidine-glutamine tripeptide => L-Glutamate + L-Histidine + L-Proline | cytosol | - | k141_195_8 | -
Aminopeptidase | H2O + Lysine-glutamine-glycine tripeptide => L-Glutamate + Glycine + L-Lysine | cytosol | - | k141_195_8 | -
Aminopeptidase | Glycine-glycine-glutamine tripeptide + H2O => L-Glutamine + 2 Glycine | cytosol | - | k141_195_8 | -
Aminopeptidase | H2O + Serine-glutamine-glycine tripeptide => L-Glutamate + Glycine + L-Serine | cytosol | - | k141_195_8 | -
Aspartate-semialdehyde dehydrogenase | 4-Phospho-L-aspartate + NADPH + H+ <=> L-Aspartate 4-semialdehyde + NADP+ + Phosphate | cytosol | - | k141_195_57 | -
Cystathionine gamma-lyase | O-Acetyl-L-serine + L-Homocysteine => Acetate + L-Cystathionine + H+ | cytosol | - | k141_0_88 | -
3-dehydroquinate synthase | 2-Dehydro-3-deoxy-D-arabino-heptonate 7-phosphate => 3-Dehydroquinate + Phosphate | cytosol | - | k141_47_39 | -
Homocitrate synthase | Acetyl-CoA + 2-Oxoglutarate + H2O + 2 H+ => CoA + 2 Hydroxybutane 1 2 4 tricarboxylate C7H7O7 | cytosol | - | k141_167_141 | -
L-Histidinol NAD oxidoreductase | L-Histidinol + NAD+ => H+ + L-Histidinal + NADH | cytosol | - | k141_174_11 | -
L-Histidinal NAD oxidoreductase | H2O + L-Histidinal + NAD+ => 2 H+ + L-Histidine + NADH | cytosol | - | k141_174_11 | -
5-methyltetrahydropteroyltriglutamate methyltransferase | S-Adenosyl-L-homocysteine + H+ + 5 Methyltetrahydropteroyltri L glutamate C25H36N8O12 <=> S-Adenosyl-L-methionine + Tetrahydropteroyltri L glutamate C24H34N8O12 | cytosol | - | k141_74_61 | -
Phosphoribosyl-ATP pyrophosphatase | H2O + 1-(5-Phosphoribosyl)-ATP => Diphosphate + 1-(5-Phosphoribosyl)-AMP + H+ | cytosol | - | k141_174_5 | -
3-phosphoshikimate 1-carboxyvinyltransferase | Phosphoenolpyruvate + Shikimate 5-phosphate <=> 5-O-(1-Carboxyvinyl)-3-phosphoshikimate + Phosphate | cytosol | - | k141_42_91 | -
2 oxobutanoyl coa phosphotransacetylation | 2-Methylbutanoyl-CoA + Phosphate => 2 methylbutanoyl p + CoA | cytosol | - | k141_195_79 | -
2 methylbutanoyl p acyl kinase | 2 methylbutanoyl p + ADP => 2 methyl butanoic acid + ATP | cytosol | - | k141_195_80 | -
PUTA3 | L-Glutamate 5-semialdehyde + H2O + NAD+ => L-Glutamate + 2 H+ + NADH | cytosol | 1.2.1.88, 1.5.1.12 | k141_21_22 | -
Phosphoserine:homoserine phosphotransferase | L-Homoserine + O-Phospho-L-serine => O-Phospho-L-homoserine + L-Serine | cytosol | - | k141_47_29 | -

Genes: k141_195_80, k141_74_5, k141_81_15, k141_17_49, k141_195_8, k141_195_57, k141_195_86, k141_167_98, k141_167_99, k141_0_88, k141_47_39, k141_167_141, k141_174_11, k141_74_61, k141_2_21, k141_174_5, k141_21_22, k141_42_91, k141_195_79, k141_47_29

Subsystem: Amino Acid Metabolism